# Carbon metabolism - Drosophila miranda
KEGG pathway dmn01200
Organism: Drosophila miranda (Eukaryotes > Animals > Insects > Diptera)
The steps and any description are KEGG's general ones. This genome's genes are matched to them by orthology.
Class: Pathway map

Carbon metabolism is the most basic aspect of life. This map presents an overall view of central carbon metabolism, where the number of carbons is shown for each compound denoted by a circle, excluding a cofactor (CoA, CoM, THF, or THMPT) that is replaced by an asterisk. The map contains carbon utilization pathways of glycolysis (map00010), pentose phosphate pathway (map00030), and citrate cycle (map00020), and six known carbon fixation pathways (map00710 and map00720) as well as some pathways of methane metabolism (map00680). The six carbon fixation pathways are: (1) reductive pentose phosphate cycle (Calvin cycle) in plants and cyanobacteria that perform oxygenic photosynthesis, (2) reductive citrate cycle in photosynthetic green sulfur bacteria and some chemolithoautotrophs, (3) 3-hydroxypropionate bi-cycle in photosynthetic green nonsulfur bacteria, two variants of 4-hydroxybutyrate pathways in Crenarchaeota called (4) hydroxypropionate-hydroxybutyrate cycle and (5) dicarboxylate-hydroxybutyrate cycle, and (6) reductive acetyl-CoA pathway in methanogenic bacteria.

Pentose phosphate pathway (Pentose phosphate cycle) (module M00004, complete in this genome)
1) beta-D-Glucose 6-phosphate => D-Glucono-1,5-lactone 6-phosphate. beta-D-Glucose 6-phosphate + NADP+ <=> D-Glucono-1,5-lactone 6-phosphate + NADPH + H+ (R02736, EC 1.1.1.363, 1.1.1.49). Catalysed by glucose-6-phosphate 1-dehydrogenase: 108150994, Zw (108153492). Alternatively: beta-D-Glucose 6-phosphate + NAD+ <=> D-Glucono-1,5-lactone 6-phosphate + NADH + H+ (R10907, EC 1.1.1.363). Catalysed by glucose-6-phosphate 1-dehydrogenase: 108150994, Zw.
2) D-Glucono-1,5-lactone 6-phosphate => 6-Phospho-D-gluconate. D-Glucono-1,5-lactone 6-phosphate + H2O <=> 6-Phospho-D-gluconate (R02035, EC 3.1.1.31). Catalysed by 6-phosphogluconolactonase: 108151709.
3) 6-Phospho-D-gluconate => D-Ribulose 5-phosphate. 6-Phospho-D-gluconate + NADP+ <=> D-Ribulose 5-phosphate + CO2 + NADPH + H+ (R01528, EC 1.1.1.44). Catalysed by 6-phosphogluconate dehydrogenase: Pgd (108152379). Alternatively: 6-Phospho-D-gluconate + NAD+ <=> D-Ribulose 5-phosphate + CO2 + NADH + H+ (R10221, EC 1.1.1.343). Catalysed by 6-phosphogluconate dehydrogenase: Pgd.
4) D-Ribulose 5-phosphate <=> D-Xylulose 5-phosphate (R01529, EC 5.1.3.1). Catalysed by ribulose-phosphate 3-epimerase: 108158123.
5) From the product of step 3: D-Ribulose 5-phosphate <=> D-Ribose 5-phosphate. D-Ribose 5-phosphate <=> D-Ribulose 5-phosphate (R01056, EC 5.3.1.6). Catalysed by ribose 5-phosphate isomerase A: 108158990, 117190033, 117190541, 117191573.
6) D-Ribose 5-phosphate + D-Xylulose 5-phosphate <=> Sedoheptulose 7-phosphate + D-Glyceraldehyde 3-phosphate. Sedoheptulose 7-phosphate + D-Glyceraldehyde 3-phosphate <=> D-Ribose 5-phosphate + D-Xylulose 5-phosphate (R01641, EC 2.2.1.1). Catalysed by transketolase: 108155715.
7) Sedoheptulose 7-phosphate + D-Glyceraldehyde 3-phosphate <=> D-Erythrose 4-phosphate + D-Fructose 6-phosphate (R08575, EC 2.2.1.2). Catalysed by transaldolase: Taldo (117188177), 117191280.
8) D-Erythrose 4-phosphate + D-Xylulose 5-phosphate <=> D-Fructose 6-phosphate + D-Glyceraldehyde 3-phosphate. D-Fructose 6-phosphate + D-Glyceraldehyde 3-phosphate <=> D-Erythrose 4-phosphate + D-Xylulose 5-phosphate (R01067, EC 2.2.1.1). Catalysed by transketolase: 108155715.
9) D-Fructose 6-phosphate <=> alpha-D-Glucose 6-phosphate. alpha-D-Glucose 6-phosphate <=> D-Fructose 6-phosphate (R13199, EC 5.3.1.9). Catalysed by glucose-6-phosphate isomerase: 108158954, 117194197.
10) alpha-D-Glucose 6-phosphate <=> beta-D-Glucose 6-phosphate (R02739, EC 5.3.1.9). Catalysed by glucose-6-phosphate isomerase: 108158954, 117194197.

Glycolysis (Embden-Meyerhof pathway), glucose => pyruvate (module M00001, complete in this genome)
1) alpha-D-Glucose => alpha-D-Glucose 6-phosphate. ATP + alpha-D-Glucose <=> ADP + alpha-D-Glucose 6-phosphate (R01786, EC 2.7.1.1). Catalysed by hexokinase: Hex-t1 (108154330), Hex-t2 (108157768), 108159754, Hex-A (108164614). Alternatively: alpha-D-Glucose + ADP <=> alpha-D-Glucose 6-phosphate + AMP (R09085, EC 2.7.1.147). Catalysed by ADP-dependent glucokinase: 108153097.
2) alpha-D-Glucose 6-phosphate <=> D-Fructose 6-phosphate. Reaction R13199 (108158954, 117194197), as in step 9 of module M00004.
3) D-Fructose 6-phosphate => D-Fructose 1,6-bisphosphate. ATP + D-Fructose 6-phosphate <=> ADP + D-Fructose 1,6-bisphosphate (R00756, EC 2.7.1.11). Catalysed by 6-phosphofructokinase 1: 108159488.
4) D-Fructose 1,6-bisphosphate <=> Glycerone phosphate + D-Glyceraldehyde 3-phosphate (R01068, EC 4.1.2.13). Catalysed by fructose-bisphosphate aldolase, class I: Ald1 (108156486), 108157802.
5) Glycerone phosphate <=> D-Glyceraldehyde 3-phosphate. D-Glyceraldehyde 3-phosphate <=> Glycerone phosphate (R01015, EC 5.3.1.1). Catalysed by triosephosphate isomerase (TIM): Tpi (108156018).
6) D-Glyceraldehyde 3-phosphate <=> 3-Phospho-D-glyceroyl phosphate. D-Glyceraldehyde 3-phosphate + Orthophosphate + NAD+ <=> 3-Phospho-D-glyceroyl phosphate + NADH + H+ (R01061, EC 1.2.1.12). Catalysed by glyceraldehyde 3-phosphate dehydrogenase (phosphorylating): 108154476, 108159190, Gapdh2 (117186323), 117191291.
7) 3-Phospho-D-glyceroyl phosphate <=> 3-Phospho-D-glycerate. ATP + 3-Phospho-D-glycerate <=> ADP + 3-Phospho-D-glyceroyl phosphate (R01512, EC 2.7.2.3). Catalysed by phosphoglycerate kinase: 108161161, Pgk (108161725).
8) 3-Phospho-D-glycerate <=> 2-Phospho-D-glycerate. 2-Phospho-D-glycerate <=> 3-Phospho-D-glycerate (R01518, EC 5.4.2.11). Catalysed by 2,3-bisphosphoglycerate-dependent phosphoglycerate mutase: 108154736, 108155203, 108157725.
9) 2-Phospho-D-glycerate <=> Phosphoenolpyruvate. 2-Phospho-D-glycerate <=> Phosphoenolpyruvate + H2O (R00658, EC 4.2.1.11). Catalysed by enolase 1/2/3: Eno (108162009).
10) Phosphoenolpyruvate => Pyruvate. ATP + Pyruvate <=> ADP + Phosphoenolpyruvate (R00200, EC 2.7.1.40). Catalysed by pyruvate kinase: 108151870, 108152904, 108155199, 108155200, 108163546.

Citrate cycle (TCA cycle, Krebs cycle) (module M00009, complete in this genome)
1) Acetyl-CoA + Oxaloacetate <=> Citrate. Citrate + CoA <=> Acetyl-CoA + H2O + Oxaloacetate (R00351, EC 2.3.3.1). Catalysed by citrate synthase: kdn (108156249), 108157758.
2) Citrate => Isocitrate. Citrate <=> cis-Aconitate + H2O (R01325, EC 4.2.1.3). Catalysed by aconitate hydratase: Irp-1A (108156446), Irp-1B (108156969), mAcon2 (108157552), mAcon1 (108162750). Then: Isocitrate <=> cis-Aconitate + H2O (R01900, EC 4.2.1.3). Catalysed by aconitate hydratase: Irp-1A, Irp-1B, mAcon2, mAcon1. Alternatively: Citrate <=> Isocitrate (R01324, EC 4.2.1.3). Catalysed by aconitate hydratase: Irp-1A, Irp-1B, mAcon2, mAcon1.
3) Isocitrate => 2-Oxoglutarate. Isocitrate + NADP+ <=> Oxalosuccinate + NADPH + H+ (R01899, EC 1.1.1.42). Catalysed by isocitrate dehydrogenase: Idh (108152005). Then: Oxalosuccinate <=> 2-Oxoglutarate + CO2 (R00268, EC 1.1.1.42). Catalysed by isocitrate dehydrogenase: Idh. Alternatively: Isocitrate + NADP+ <=> 2-Oxoglutarate + CO2 + NADPH + H+ (R00267, EC 1.1.1.42). Catalysed by isocitrate dehydrogenase: Idh. Alternatively: Isocitrate + NAD+ <=> 2-Oxoglutarate + CO2 + NADH + H+ (R00709, EC 1.1.1.41). Catalysed by isocitrate dehydrogenase (NAD+): 108152518, Idh3b (108156091), Idh3g (108156347), 108159149, 108161013, Idh3a (108164700), 117185705.
4) 2-Oxoglutarate + Enzyme N6-(lipoyl)lysine => [Dihydrolipoyllysine-residue succinyltransferase] S-succinyldihydrolipoyllysine. 2-Oxoglutarate + Thiamin diphosphate <=> 3-Carboxy-1-hydroxypropyl-ThPP + CO2 (R00621, EC 1.2.4.2). Catalysed by 2-oxoglutarate dehydrogenase E1 component: 108151762, Nc73EF (108152239). Then: 3-Carboxy-1-hydroxypropyl-ThPP + Enzyme N6-(lipoyl)lysine <=> [Dihydrolipoyllysine-residue succinyltransferase] S-succinyldihydrolipoyllysine + Thiamin diphosphate (R03316, EC 1.2.4.2). Catalysed by 2-oxoglutarate dehydrogenase E1 component: 108151762, Nc73EF. Alternatively: 2-Oxoglutarate + Enzyme N6-(lipoyl)lysine <=> [Dihydrolipoyllysine-residue succinyltransferase] S-succinyldihydrolipoyllysine + CO2 (R01700, EC 1.2.4.2). Catalysed by 2-oxoglutarate dehydrogenase E1 component: 108151762, Nc73EF.
5) [Dihydrolipoyllysine-residue succinyltransferase] S-succinyldihydrolipoyllysine => Succinyl-CoA + Enzyme N6-(dihydrolipoyl)lysine. Succinyl-CoA + Enzyme N6-(dihydrolipoyl)lysine <=> CoA + [Dihydrolipoyllysine-residue succinyltransferase] S-succinyldihydrolipoyllysine (R02570, EC 2.3.1.61). Catalysed by 2-oxoglutarate dehydrogenase E2 component (dihydrolipoamide succinyltransferase): 108154964.
6) Enzyme N6-(dihydrolipoyl)lysine => Enzyme N6-(lipoyl)lysine. Enzyme N6-(dihydrolipoyl)lysine + NAD+ <=> Enzyme N6-(lipoyl)lysine + NADH + H+ (R07618, EC 1.8.1.4). Catalysed by dihydrolipoyl dehydrogenase: 108151259.
7) Succinyl-CoA <=> Succinate. GTP + Succinate + CoA <=> GDP + Orthophosphate + Succinyl-CoA (R00432, EC 6.2.1.4). Catalysed by succinyl-CoA synthetase alpha subunit: Scsalpha1 (108153236), Scsalpha2 (108153761); succinyl-CoA synthetase beta subunit: ScsbetaG (108150911), ScsbetaA (108154600). Alternatively: ITP + Succinate + CoA <=> IDP + Orthophosphate + Succinyl-CoA (R00727, EC 6.2.1.4). Catalysed by succinyl-CoA synthetase alpha subunit: Scsalpha1, Scsalpha2; succinyl-CoA synthetase beta subunit: ScsbetaG, ScsbetaA.
8) Succinate <=> Fumarate. Quinone + Succinate <=> Hydroquinone + Fumarate (R02164, EC 1.3.5.1). Catalysed by succinate dehydrogenase (ubiquinone) flavoprotein subunit: SdhAL (108152766), 108158599, SdhA (117188037); succinate dehydrogenase (ubiquinone) iron-sulfur subunit: 108160429, SdhBL (108165130), 117188095; succinate dehydrogenase (ubiquinone) cytochrome b560 subunit: SdhCL (108154347), SdhC (108156776); succinate dehydrogenase (ubiquinone) membrane anchor subunit: SdhD (108154678).
9) Fumarate <=> (S)-Malate. (S)-Malate <=> Fumarate + H2O (R01082, EC 4.2.1.2). Catalysed by fumarate hydratase, class II: 108153744, 108154778, 108154788, 108162038.
10) (S)-Malate <=> Oxaloacetate. (S)-Malate + NAD+ <=> Oxaloacetate + NADH + H+ (R00342, EC 1.1.1.37). Catalysed by malate dehydrogenase: Mdh1 (117188620); malate dehydrogenase: 108150762, Mdh2 (108153851), 108156672, 108156680, 108160888, 108165581, 117191886.

Malonate semialdehyde pathway, propanoyl-CoA => acetyl-CoA (module M00013, complete in this genome)
1) Propanoyl-CoA => Propenoyl-CoA. Electron-transferring flavoprotein + Propanoyl-CoA <=> Reduced electron-transferring flavoprotein + Propenoyl-CoA (R04432, EC 1.3.8.1). Catalysed by butyryl-CoA dehydrogenase: Arc42 (108155181), 108157787. Alternatively: Propanoyl-CoA + Oxygen <=> Propenoyl-CoA + Hydrogen peroxide (R12356, EC 1.3.3.6). Catalysed by acyl-CoA oxidase: 108154592, 108159574, Acox57D-d (108159984), Acox57D-p (108160232), Acox3 (108161353), 108163431, ACOX1 (117188117).
2) Propenoyl-CoA => 3-Hydroxypropionyl-CoA. 3-Hydroxypropionyl-CoA <=> Propenoyl-CoA + H2O (R03045, EC 4.2.1.17). Catalysed by enoyl-CoA hydratase: Echs1 (108160619), 117193972.
3) 3-Hydroxypropionyl-CoA => 3-Hydroxypropanoate. 3-Hydroxypropanoate + CoA <=> 3-Hydroxypropionyl-CoA + H2O (R03158, EC 3.1.2.4). Catalysed by 3-hydroxyisobutyryl-CoA hydrolase: Hibch (108155122).
4) 3-Hydroxypropanoate => 3-Oxopropanoate. 3-Hydroxypropanoate + NAD+ <=> 3-Oxopropanoate + NADH + H+ (R01608, EC 1.1.1.59). Catalysed by 3-hydroxyisobutyrate/3-hydroxypropionate dehydrogenase: 108160705, 117191284.
5) 3-Oxopropanoate => Acetyl-CoA. 3-Oxopropanoate + CoA + NAD+ <=> Acetyl-CoA + CO2 + NADH + H+ (R00705, EC 1.2.1.18, 1.2.1.27). Catalysed by malonate-semialdehyde dehydrogenase (acetylating) / methylmalonate-semialdehyde dehydrogenase: 108163680. Alternatively: 3-Oxopropanoate + CoA + NADP+ <=> Acetyl-CoA + CO2 + NADPH + H+ (R00706, EC 1.2.1.18). Catalysed by malonate-semialdehyde dehydrogenase (acetylating) / methylmalonate-semialdehyde dehydrogenase: 108163680.

Glycine cleavage system (module M00621, complete in this genome)
1) Glycine + Lipoylprotein <=> [Protein]-S8-aminomethyldihydrolipoyllysine + CO2 (R03425, EC 1.4.4.2). Catalysed by glycine cleavage system P protein (glycine dehydrogenase): 108156566.
2) [Protein]-S8-aminomethyldihydrolipoyllysine + Tetrahydrofolate <=> Dihydrolipoylprotein + 5,10-Methylenetetrahydrofolate + Ammonia (R04125, EC 2.1.2.10). Catalysed by glycine cleavage system T protein (aminomethyltransferase): 108163974.
3) Dihydrolipoylprotein => Lipoylprotein. Dihydrolipoylprotein + NAD+ <=> Lipoylprotein + NADH + H+ (R03815, EC 1.8.1.4). Catalysed by dihydrolipoyl dehydrogenase: 108151259.
4) From the substrate of step 2: Glycine + Tetrahydrofolate => Ammonia + 5,10-Methylenetetrahydrofolate. Glycine + Tetrahydrofolate + NAD+ <=> 5,10-Methylenetetrahydrofolate + Ammonia + CO2 + NADH + H+ (R01221, EC 1.4.1.27). Catalysed by glycine cleavage system P protein (glycine dehydrogenase): 108156566; dihydrolipoyl dehydrogenase: 108151259; glycine cleavage system T protein (aminomethyltransferase): 108163974; glycine cleavage system H protein: ppl (108151680).

Serine biosynthesis, glycerate-3P => serine (module M00020, complete in this genome)
1) 3-Phospho-D-glycerate => 3-Phosphonooxypyruvate. 3-Phospho-D-glycerate + NAD+ <=> 3-Phosphonooxypyruvate + NADH + H+ (R01513, EC 1.1.1.95). Catalysed by D-3-phosphoglycerate dehydrogenase / 2-oxoglutarate reductase: 108163898, 117188733, 117188734.
2) 3-Phosphonooxypyruvate => O-Phospho-L-serine. O-Phospho-L-serine + 2-Oxoglutarate <=> 3-Phosphonooxypyruvate + L-Glutamate (R04173, EC 2.6.1.52). Catalysed by phosphoserine aminotransferase: 108156781.
3) O-Phospho-L-serine => L-Serine. O-Phospho-L-serine + H2O <=> L-Serine + Orthophosphate (R00582, EC 3.1.3.3). Catalysed by phosphoserine phosphatase: aay (108151970).

Reductive pentose phosphate cycle (Calvin cycle) (module M00165, partly present)
1) CO2 + D-Ribulose 1,5-bisphosphate => 3-Phospho-D-glycerate. Reaction R00024. No gene is listed for this step.
2) 3-Phospho-D-glycerate <=> 3-Phospho-D-glyceroyl phosphate. Reaction R01512 (108161161, Pgk), as in step 7 of module M00001.
3) 3-Phospho-D-glyceroyl phosphate <=> D-Glyceraldehyde 3-phosphate. Reaction R01061 (108154476, 108159190, Gapdh2, 117191291), as in step 6 of module M00001.
4) D-Glyceraldehyde 3-phosphate <=> Glycerone phosphate. Reaction R01015 (Tpi), as in step 5 of module M00001.
5) D-Glyceraldehyde 3-phosphate + Glycerone phosphate <=> D-Fructose 1,6-bisphosphate. Reaction R01068 (Ald1, 108157802), as in step 4 of module M00001.
6) D-Fructose 1,6-bisphosphate => D-Fructose 6-phosphate. D-Fructose 1,6-bisphosphate + H2O <=> D-Fructose 6-phosphate + Orthophosphate (R00762, EC 3.1.3.11). Catalysed by fructose-1,6-bisphosphatase I: fbp (108163202).
7) D-Fructose 6-phosphate + D-Glyceraldehyde 3-phosphate <=> D-Erythrose 4-phosphate + D-Xylulose 5-phosphate. Reaction R01067 (108155715), as in step 8 of module M00004.
8) D-Erythrose 4-phosphate + Glycerone phosphate => Sedoheptulose 1,7-bisphosphate. Sedoheptulose 1,7-bisphosphate <=> Glycerone phosphate + D-Erythrose 4-phosphate (R01829, EC 4.1.2.13). Catalysed by fructose-bisphosphate aldolase, class I: Ald1, 108157802.
9) From the product of step 7: D-Erythrose 4-phosphate + D-Fructose 6-phosphate <=> Sedoheptulose 7-phosphate + D-Glyceraldehyde 3-phosphate. Reaction R08575 (Taldo, 117191280), as in step 7 of module M00004.
10) From the product of step 8: Sedoheptulose 1,7-bisphosphate => Sedoheptulose 7-phosphate. Reaction R01845. No gene is listed for this step.
11) Sedoheptulose 7-phosphate + D-Glyceraldehyde 3-phosphate <=> D-Ribose 5-phosphate + D-Xylulose 5-phosphate. Reaction R01641 (108155715), as in step 6 of module M00004.
12) D-Ribose 5-phosphate <=> D-Ribulose 5-phosphate. Reaction R01056 (108158990, 117190033, 117190541, 117191573), as in step 5 of module M00004.
13) From the product of step 11: D-Xylulose 5-phosphate <=> D-Ribulose 5-phosphate. Reaction R01529 (108158123), as in step 4 of module M00004.
14) D-Ribulose 5-phosphate => D-Ribulose 1,5-bisphosphate. Reaction R01523. No gene is listed for this step.

Photorespiration (module M00532, partly present)
1) D-Ribulose 1,5-bisphosphate => 2-Phosphoglycolate + 3-Phospho-D-glycerate. Reaction R03140. No gene is listed for this step.
2) 2-Phosphoglycolate => Glycolate. 2-Phosphoglycolate + H2O <=> Glycolate + Orthophosphate (R01334, EC 3.1.3.18). Catalysed by phosphoglycolate phosphatase: 108151254, 108151255, 108153589, 108160028, 108165578, 117187982.
3) Glycolate + Oxygen <=> Glyoxylate + Hydrogen peroxide (R00475, EC 1.1.3.15). Catalysed by (S)-2-hydroxy-acid oxidase: Hao (108158491).
4) Hydrogen peroxide => Oxygen. 2 Hydrogen peroxide <=> Oxygen + 2 H2O (R00009, EC 1.11.1.6). Catalysed by catalase: 108153043, 108163455.
5) From the product of step 3: Glyoxylate + L-Glutamate => 2-Oxoglutarate + Glycine. Glycine + 2-Oxoglutarate <=> Glyoxylate + L-Glutamate (R00372, EC 2.6.1.44). Catalysed by alanine-glyoxylate transaminase / (R)-3-amino-2-methylpropionate-pyruvate transaminase: 108152459; alanine-glyoxylate transaminase / serine-glyoxylate transaminase / serine-pyruvate transaminase: Agxt (108165472).
- Alternative to step 5: Glyoxylate => Glycine. L-Alanine + Glyoxylate <=> Pyruvate + Glycine (R00369, EC 2.6.1.44). Catalysed by alanine-glyoxylate transaminase / (R)-3-amino-2-methylpropionate-pyruvate transaminase: 108152459; alanine-glyoxylate transaminase / serine-glyoxylate transaminase / serine-pyruvate transaminase: Agxt.
6) Glycine => L-Serine. 5,10-Methylenetetrahydrofolate + Glycine + H2O <=> Tetrahydrofolate + L-Serine (R00945, EC 2.1.2.1). Catalysed by glycine hydroxymethyltransferase: Shmt (108154325).
7) L-Serine + Glyoxylate <=> Hydroxypyruvate + Glycine (R00588, EC 2.6.1.45). Catalysed by alanine-glyoxylate transaminase / serine-glyoxylate transaminase / serine-pyruvate transaminase: Agxt.
8) Hydroxypyruvate => D-Glycerate. Reaction R01388 or R01392. No gene is listed for this step.
9) D-Glycerate => 3-Phospho-D-glycerate. Reaction R01514. No gene is listed for this step.
10) From the product of step 7: Glycine => Ammonia. Reaction R01221 (108156566, 108151259, 108163974, ppl), as in step 4 of module M00621.

Further reactions
- Crotonoyl-CoA <=> (S)-3-Hydroxybutanoyl-CoA. (S)-3-Hydroxybutanoyl-CoA <=> Crotonoyl-CoA + H2O (R03026, EC 4.2.1.17). Catalysed by enoyl-CoA hydratase: Echs1, 117193972.
- Acetoacetyl-CoA <=> Acetyl-CoA. 2 Acetyl-CoA <=> CoA + Acetoacetyl-CoA (R00238, EC 2.3.1.9). Catalysed by acetyl-CoA C-acetyltransferase: Acat2 (108151204), Acat1 (108155958).
- Pyruvate => Oxaloacetate. ATP + Pyruvate + HCO3- <=> ADP + Orthophosphate + Oxaloacetate (R00344, EC 6.4.1.1). Catalysed by pyruvate carboxylase: PCB (108158795).
- D-Glycerate => 2-Phospho-D-glycerate. D-Glycerate + ATP <=> 2-Phospho-D-glycerate + ADP (R08572, EC 2.7.1.165). Catalysed by glycerate 2-kinase: 108163899.
- Oxaloacetate <=> L-Aspartate. L-Aspartate + 2-Oxoglutarate <=> Oxaloacetate + L-Glutamate (R00355, EC 2.6.1.1). Catalysed by aspartate aminotransferase, cytoplasmic: 108158797, 108162238; aspartate aminotransferase, mitochondrial: Got2 (108163029).
- Pyruvate <=> L-Alanine. L-Alanine + 2-Oxoglutarate <=> Pyruvate + L-Glutamate (R00258, EC 2.6.1.2). Catalysed by alanine transaminase: 108164610.
- Acetate => Acetyl-CoA. ATP + Acetate + CoA <=> AMP + Diphosphate + Acetyl-CoA (R00235, EC 6.2.1.1). Catalysed by acetyl-CoA synthetase: AcCoAS (108151678).
- (S)-Malate <=> Pyruvate + CO2. (S)-Malate + NADP+ <=> Pyruvate + CO2 + NADPH + H+ (R00216, EC 1.1.1.40). Catalysed by malate dehydrogenase (oxaloacetate-decarboxylating)(NADP+): Men (108156792), Men-b (108157049), 108160255, 108160259, 108160261.
- D-Ribose 5-phosphate <=> 5-Phospho-alpha-D-ribose 1-diphosphate. ATP + D-Ribose 5-phosphate <=> AMP + 5-Phospho-alpha-D-ribose 1-diphosphate (R01049, EC 2.7.6.1). Catalysed by ribose-phosphate pyrophosphokinase: Prps (108152532), 108161441.
- 2-Oxoglutarate <=> L-Glutamate. L-Glutamate + NADP+ + H2O <=> 2-Oxoglutarate + Ammonia + NADPH + H+ (R00248, EC 1.4.1.3). Catalysed by glutamate dehydrogenase (NAD(P)+): 108153767, bb8 (108155888), Gdh (108156248).
- Pyruvate => Acetyl-CoA. Pyruvate + CoA + NAD+ <=> Acetyl-CoA + CO2 + NADH + H+ (R00209, EC 1.2.1.104). Catalysed by pyruvate dehydrogenase E1 component subunit alpha: 108160453, Pdha (108160461), 108163681; pyruvate dehydrogenase E1 component subunit beta: Pdhb (108155650); dihydrolipoyl dehydrogenase: 108151259; pyruvate dehydrogenase E2 component (dihydrolipoyllysine-residue acetyltransferase): muc (108163185).
- Butanoyl-CoA => Crotonoyl-CoA. Butanoyl-CoA + FAD <=> FADH2 + Crotonoyl-CoA (R01175, EC 1.3.3.6, 1.3.8.1). Catalysed by acyl-CoA oxidase: 108154592, 108159574, Acox57D-d, Acox57D-p, Acox3, 108163431, ACOX1; butyryl-CoA dehydrogenase: Arc42, 108157787.
- 2-Oxoglutarate => Succinyl-CoA. 2-Oxoglutarate + CoA + NAD+ <=> Succinyl-CoA + CO2 + NADH + H+ (R08549, EC 1.2.1.105). Catalysed by 2-oxoglutarate dehydrogenase E1 component: 108151762, Nc73EF; dihydrolipoyl dehydrogenase: 108151259; 2-oxoglutarate dehydrogenase E2 component (dihydrolipoamide succinyltransferase): 108154964.
- alpha-D-Glucose 6-phosphate <=> beta-D-Fructose 6-phosphate (R02740, EC 5.3.1.9). Catalysed by glucose-6-phosphate isomerase: 108158954, 117194197.
- L-Serine => Ammonia + Pyruvate. L-Serine <=> Pyruvate + Ammonia (R00220, EC 4.3.1.19). Catalysed by threonine dehydratase: 108155772.
- Formaldehyde => Formate. S-Formylglutathione + H2O <=> Formate + Glutathione (R00527, EC 3.1.2.12). Catalysed by S-formylglutathione hydrolase: 108157028.
- Formaldehyde => Formate. S-(Hydroxymethyl)glutathione + NAD+ <=> S-Formylglutathione + NADH + H+ (R06983, EC 1.1.1.284). Catalysed by S-(hydroxymethyl)glutathione dehydrogenase / alcohol dehydrogenase: Fdh (108155608).
- D-Glucono-1,5-lactone => D-Gluconic acid. D-Glucono-1,5-lactone + H2O <=> D-Gluconic acid (R01519, EC 3.1.1.17). Catalysed by gluconolactonase: 108152091.

Modules complete in this genome
- Serine biosynthesis, glycerate-3P => serine (M00020)
- Citrate cycle, first carbon oxidation, oxaloacetate => 2-oxoglutarate (M00010)
- Citrate cycle, second carbon oxidation, 2-oxoglutarate => oxaloacetate (M00011)
- Glycolysis, core module involving three-carbon compounds (M00002)
- Pentose phosphate pathway (Pentose phosphate cycle) (M00004)
- PRPP biosynthesis, ribose-5P => PRPP (M00005)
- Pentose phosphate pathway, oxidative phase, glucose-6P => ribulose-5P (M00006)
- Glycolysis (Embden-Meyerhof pathway), glucose => pyruvate (M00001)
- Pentose phosphate pathway, non-oxidative phase, fructose-6P => ribose-5P (M00007)
- Citrate cycle (TCA cycle, Krebs cycle) (M00009)
- Malonate semialdehyde pathway, propanoyl-CoA => acetyl-CoA (M00013)
- Glycine cleavage system (M00621)
- Pyruvate oxidation, pyruvate => acetyl-CoA (M00307)
